sve_target_model_sco_complete (kaist-sbml/gem): genome-scale metabolic model of an organism or community that the file does not name
File sve_target_model_sco_complete.xml in the GitHub repository kaist-sbml/gem.

The model has 2048 reactions, 2037 metabolites and 1706 genes. Metabolites by compartment: cytoplasm 1627, extracellular 410.

Subsystems (reactions, genes):
- Cell Envelope Biosynthesis: 232, 86
- Exchange: 205, 0
- Cofactor and Prosthetic Group Biosynthesis: 194, 187
- Glycerophospholipid Metabolism: 188, 19
- Transport, Membrane: 161, 328
- Nucleotide Salvage Pathway: 99, 45
- Alternate Carbon Metabolism: 84, 149
- Membrane Lipid Metabolism: 45, 61
- Inorganic Ion Transport and Metabolism: 44, 131
- Arginine and Proline Metabolism: 35, 70
- Pyrimidine metabolism: 34, 30
- Valine, Leucine, and Isoleucine Metabolism: 31, 72
- Metabolism of xenobiotics by cytochrome P450: 29, 16
- Tyrosine, Tryptophan, and Phenylalanine Metabolism: 28, 38
- Glycolysis/Gluconeogenesis: 21, 40
- Purine and Pyrimidine Biosynthesis: 21, 24
- Threonine and Lysine Metabolism: 18, 58
- tRNA Charging: 18, 25
- Purine metabolism: 18, 24
- Methionine Metabolism: 17, 22
- Reactions with no subsystem: 17, 36
- Oxidative Phosphorylation: 16, 80
- Arginine and proline metabolism: 16, 24
- Pentose Phosphate Pathway: 15, 22
- Unassigned: 14, 44
- Histidine Metabolism: 13, 16
- Galactose metabolism: 13, 7
- Amino sugar and nucleotide sugar metabolism: 13, 20
- Cysteine Metabolism: 11, 20
- Tyrosine metabolism: 11, 6
- Tryptophan metabolism: 11, 14
- Citric Acid Cycle: 10, 25
- Murein Biosynthesis: 10, 9
- Murein Recycling: 10, 6
- Valine, leucine and isoleucine degradation: 10, 14
- Steroid hormone biosynthesis: 9, 2
- Chlorocyclohexane and chlorobenzene degradation: 9, 3
- Anaplerotic Reactions: 8, 10
- Folate Metabolism: 8, 36
- Glycine and Serine Metabolism: 8, 13
- Fructose and mannose metabolism: 8, 10
- Starch and sucrose metabolism: 8, 19
- Cysteine and methionine metabolism: 8, 12
- Chloroalkane and chloroalkene degradation: 8, 3
- Alanine and Aspartate Metabolism: 7, 25
- Inositol Phosphate Metabolism: 7, 8
- Pyruvate Metabolism: 7, 16
- Glycine, serine and threonine metabolism: 7, 6
- alpha-Linolenic acid metabolism: 7, 19
- Glycolysis / Gluconeogenesis: 7, 5
- Propanoate Metabolism: 6, 31
- Glycerophospholipid metabolism: 6, 16
- Ascorbate and aldarate metabolism: 6, 5
- Glycerolipid metabolism: 6, 11
- Drug metabolism - other enzymes: 6, 5
- Glutamate Metabolism: 5, 6
- Teichoic Acid Biosynthesis: 5, 0
- Sphingolipid metabolism: 5, 9
- Biosynthesis of unsaturated fatty acids: 5, 3
- Pentose and glucuronate interconversions: 5, 4
- Glutathione metabolism: 5, 25
- Streptomycin biosynthesis: 5, 6
- Fatty acid biosynthesis: 5, 15
- Porphyrin and chlorophyll metabolism: 5, 10
- Ether lipid metabolism: 5, 17
- Benzoate Metabolism: 4, 5
- Histidine metabolism: 4, 4
- Propanoate metabolism: 4, 4
- Lysine degradation: 4, 4
- Drug metabolism - cytochrome P450: 4, 15
- beta-Alanine metabolism: 4, 11
- Flavonoid biosynthesis: 4, 1
- Phenylalanine metabolism: 4, 10
- Biotin metabolism: 4, 11
- Thiamine metabolism: 4, 16
- Glycosaminoglycan degradation: 4, 3
- Butanoate Metabolism: 3, 9
- Nitrogen Metabolism: 3, 22
- Tropane, piperidine and pyridine alkaloid biosynthesis: 3, 4
- Geraniol degradation: 3, 8
- Inositol phosphate metabolism: 3, 6
- Limonene and pinene degradation: 3, 8
- Penicillin and cephalosporin biosynthesis: 3, 7
- Pyruvate metabolism: 3, 3
- Steroid degradation: 3, 2
- Carotenoid biosynthesis: 3, 2
- Glyoxylate and dicarboxylate metabolism: 3, 4
- Fluorobenzoate degradation: 3, 2
- Nicotinate and nicotinamide metabolism: 3, 42
- Alanine, aspartate and glutamate metabolism: 3, 3
- Glyoxylate Metabolism: 2, 5
- D-Arginine and D-ornithine metabolism: 2, 1
- Fatty acid degradation: 2, 2
- Fatty acid elongation: 2, 8
- Naphthalene degradation: 2, 1
- Phosphonate and phosphinate metabolism: 2, 1
- Caffeine metabolism: 2, 4
- Benzoate degradation: 2, 2
- Aminobenzoate degradation: 2, 4
- Zeatin biosynthesis: 2, 4
- Methane metabolism: 2, 3
- Selenocompound metabolism: 2, 2
- Glycosphingolipid biosynthesis - globo series: 2, 5
- Sulfur metabolism: 2, 3
- Glycosphingolipid biosynthesis - ganglio series: 2, 2
- Peptidoglycan biosynthesis: 2, 2
- Linoleic acid metabolism: 2, 12
- Primary bile acid biosynthesis: 2, 2
- Biosynthesis of siderophore group nonribosomal peptides: 1, 3
- Arachidonic acid metabolism: 1, 11
- One carbon pool by folate: 1, 1
- Retinol metabolism: 1, 1
- Various types of N-glycan biosynthesis: 1, 1
- Styrene degradation: 1, 1
- Pentose phosphate pathway: 1, 1
- Other types of O-glycan biosynthesis: 1, 1
- Caprolactam degradation: 1, 1
- Aminoacyl-tRNA biosynthesis: 1, 3
- Toluene degradation: 1, 1
- Sesquiterpenoid and triterpenoid biosynthesis: 1, 1
- Phenylalanine, tyrosine and tryptophan biosynthesis: 1, 1
- Terpenoid backbone biosynthesis: 1, 2
- Nitrotoluene degradation: 1, 3
- Riboflavin metabolism: 1, 1
- Ethylbenzene degradation: 1, 1
- Isoquinoline alkaloid biosynthesis: 1, 1

Biomass reaction S. coelicolor biomass objective function - with 75.7 GAM estimate: 0.003614 Triacylglycerol (triante-isoheptadecanoyl, ante-iso-C17:0) + 5.9e-05 phosphatidylinositol (diisotetradecanoyl, iso-C14:0) + 0.08069 L-Cysteine + 0.17554 UTP + 0.37332 L-Proline + 0.001682 Triacylglycerol (triisoheptadecanoyl, iso-C17:0) + 0.000349 phosphatidylethanolamine (ditetradecanoyl, n-C14:0) + 0.000658 Mn2+ + 0.00416 Triacylglycerol (trihexadecanoyl, n-C16:0) + 0.019494 1,5-Diaminopentane + 0.005849 [4Fe-4S] iron-sulfur cluster + 0.005085 S-Adenosyl-L-methionine + 0.000149 1,2-diisotetradecanoyl-sn-glycerol 3-phosphate + 0.002387 Heme A + 0.166453 UDPgalactose + 0.013699 Spermidine + 4.2e-05 1,2-dipentadecanoyl-sn-glycerol 3-phosphate + 0.011698 [2Fe-2S] iron-sulfur cluster + 0.001238 cardiolipin (isotetrahexadecanoyl, iso-C16:0) + 0.001616 phosphatidylethanolamine (diisoheptadecanoyl, iso-C17:0) + 0.00031 phosphatidylinositol (dihexadecanoyl, n-C16:0) + 0.000674 Cu2+ + 0.004309 10-Formyltetrahydrofolate + 0.004952 Calcium + 0.00266 Coenzyme A + 0.000425 1,2-diisopentadecanoyl-sn-glycerol 3-phosphate + 0.003536 glycerol teichoic acid (n=25), unlinked, glucose substituted + 0.022527 Putrescine + 0.154187 Glycogen + 0.000451 cardiolipin (isotetraheptadecanoyl, iso-C17:0) + 9.8e-05 cardiolipin (tetratetradecanoyl, n-C14:0) + 0.010787 lipoate (protein bound) + 0.003997 phosphatidylethanolamine (dihexadecanoyl, n-C16:0) + 0.004614 Triacylglycerol (triisohexadecanoyl, iso-C16:0) + 8e-05 phosphatidylinositol (dihexadec-9enoyl, n-C16:1) + 0.0002 1,2-dihexadec-9-enoyl-sn-glycerol 3-phosphate + 0.016297 dATP + 0.06539 L-Tyrosine + 0.24831 L-Isoleucine + 0.000287 cardiolipin (tetrahexadec-9-enoyl, n-C16:1) + 0.000796 Triacylglycerol (triisotetradecanoyl, iso-C14:0) + 0.000344 phosphatidylinositol (diisohexadecanoyl, iso-C16:0) + 0.55317 Glycine + 0.003306 Protoheme + 0.000324 Zinc + 0.60978 L-Alanine + 0.00274 Nicotinamide adenine dinucleotide phosphate - reduced + 0.000169 phosphatidylinositol (diisopentadecanoyl, iso-C15:0) + 0.13521 L-Phenylalanine + 0.18569 potassium + 0.004126 Sulfate + 0.000735 1,2-diante-isopentadecanoyl-sn-glycerol 3-phosphate + 0.002427 Heme O + 0.10195 L-Arginine + 7e-06 Molybdate + 0.00061 cardiolipin (isotetrapentadecanoyl, iso-C15:0) + 0.003066 Nicotinamide adenine dinucleotide + 0.13981 L-Leucine + 6.1e-05 cardiolipin (tetrapentadecanoyl, n-C15:0) + 0.004433 phosphatidylethanolamine (diisohexadecanoyl, iso-C16:0) + 0.22152 L-Valine + 0.000293 phosphatidylinositol (diante-isopentadecanoyl, ante-iso-C15:0) + 0.001286 Adenosylcobalamin + 0.00258 Menaquinol 9 + 0.12059 L-Methionine + 0.042326 dTTP + 0.006388 Fe2+ + 0.012379 Ammonium + 0.000364 Triacylglycerol (tritetradecanoyl, n-C14:0) + 0.003062 Nicotinamide adenine dinucleotide - reduced + 0.042326 dCTP + 0.003933 Triacylglycerol (triante-isopentadecanoyl, ante-iso-C15:0) + 0.004431 5-Methyltetrahydrofolate + 0.003536 glycerol teichoic acid (n=25), unlinked, D-ala substituted + 71.6244 H2O + 0.000778 1,2-dihexadecanoyl-sn-glycerol 3-phosphate + 0.002592 Flavin adenine dinucleotide oxidized + 0.001068 Triacylglycerol (trihexadec-9-enoyl, n-C16:1) + 0.004581 5,6,7,8-Tetrahydrofolate + 0.008253 magnesium + 0.001055 cardiolipin (ante-isotetrapentadecanoyl, ante-iso-C15:0) + 6.8e-05 1,2-ditetradecanoyl-sn-glycerol 3-phosphate + 0.002744 Nicotinamide adenine dinucleotide phosphate + 0.002273 Triacylglycerol (triisopentadecanoyl, iso-C15:0) + 0.008349 Biotin + 0.001282 bis-molybdopterin guanine dinucleotide + 0.00481 Thiamine diphosphate + 0.003778 phosphatidylethanolamine (diante-isopentadecanoyl, ante-iso-C15:0) + 0.000676 1,2-diante-isoheptadecanoyl-sn-glycerol 3-phosphate + 0.002198 Undecaprenyl diphosphate + 0.008287 Pyridoxal 5'-phosphate + 0.13226 CTP + 0.1418 L-Glutamine + 0.003472 phosphatidylethanolamine (diante-isoheptadecanoyl, ante-iso-C17:0) + 0.26691 L-Threonine + 0.00446 5,10-Methylenetetrahydrofolate + 0.00097 cardiolipin (ante-isotetraheptadecanoyl, ante-iso-C17:0) + 0.18343 L-Asparagine + 0.07991 L-Histidine + 1.7e-05 phosphatidylinositol (dipentadecanoyl, n-C15:0) + 0.016297 dGTP + 0.007428 Fe3+ + 2.7e-05 phosphatidylinositol (ditetradecanoyl, n-C14:0) + 0.000269 phosphatidylinositol (diante-isoheptadecanoyl, ante-iso-C17:0) + 0.004952 Chloride + 0.000125 phosphatidylinositol (diisoheptadecanoyl, iso-C17:0) + 0.25085 L-Glutamate + 0.10035 GTP + 0.003536 glycerol teichoic acid (n=25), unlinked, unsubstituted + 0.001116 cardiolipin (tetrahexadecanoyl, n-C16:0) + 0.21339 L-Serine + 0.000218 phosphatidylethanolamine (dipentadecanoyl, n-C15:0) + 0.000314 1,2-diisoheptadecanoyl-sn-glycerol 3-phosphate + 0.000764 phosphatidylethanolamine (diisotetradecanoyl, iso-C14:0) + 0.001026 phosphatidylethanolamine (dihexadec-9enoyl, n-C16:1) + 0.00235 molybdopterin guanine dinucleotide + 0.03275 L-Tryptophan + 75.8105 ATP + 0.009842 Spermine + 0.000863 1,2-diisohexadecanoyl-sn-glycerol 3-phosphate + 0.0708 L-Lysine + 0.18599 L-Aspartate + 0.02984 two linked disacharide tetrapeptide murein units (uncrosslinked, middle of chain) + 0.000307 nickel + 2.4e-05 Co2+ + 0.000213 cardiolipin (isotetratetradecanoyl, iso-C14:0) + 0.002236 Siroheme + 0.002184 phosphatidylethanolamine (diisopentadecanoyl, iso-C15:0) + 0.030136 two disacharide linked murein units, tetrapeptide corsslinked tetrapeptide (A2pm->D-ala) (middle of chain) + 0.000227 Triacylglycerol (tripentadecanoyl, n-C15:0) + 0.083227 UDP-N-acetyl-D-glucosamine + 0.005397 Riboflavin + 0.087643 Trehalose + 0.004185 mycothiol (reduced) => 0.24968 UDP + 75.7 Phosphate + 0.635847 Diphosphate + 76.5855 H+ + 75.7 ADP